L_helveticus_CNRZ32 (BioSystemsUM/lab_models), a genome-scale metabolic model of an organism or community that the file does not name: subsystems with one or two reactions
The model file names no subsystems; reactions are grouped by the subsystem or pathway that their identifiers have in BiGG, VMH, KEGG or MetaCyc, so a group may be only a fragment of its pathway.

UREA CYCLE
- 2-oxoglutaramate + H2O => Ammonium + 2-Oxoglutarate in the cytoplasm. 2-Oxoglutaramate amidohydrolase Glutamate metabolism EC:3.5.1.3 (EC 3.5.1.111), encoded by LHE_RS15100.

Pantothenate and CoA biosynthesis
- ATP + Pantetheine => ADP + H+ + Pantetheine 4-phosphate in the cytoplasm. ATP:pantetheine 4'-phosphotransferase (EC 2.7.1.33, 2.7.1.34), encoded by LHE_RS13985.
- NADP+ + (R)-Pantoate <=> 2-Dehydropantoate + H+ + NADPH in the cytoplasm. Pantoate:NADP+ 2-oxidoreductase, nucleus (EC 1.1.1.169), encoded by LHE_RS15110.

Nucleotides
- P1,P4-Bis(5-adenosyl) tetraphosphate + H2O => AMP + ATP + 2 H+ in the cytoplasm. Ap4A hydrolase, asymmetrically (EC 3.6.1.17, 3.6.1.61), encoded by LHE_RS14270.
- H2O + 3-Phosphoadenylyl sulfate => Adenosine 5-phosphosulfate + Phosphate in the cytoplasm. 3'-Phospho-5'-adenylyl sulfate 3'-phosphohydrolase (EC 3.1.3.7), encoded by LHE_RS21240.

Tyrosine, Tryptophan, and Phenylalanine Metabolism
- 2-Oxoglutarate + L-Phenylalanine <=> L-Glutamate + Phenylpyruvate in the cytoplasm. Phenylalanine transaminase (EC 2.6.1.1, 2.6.1.5, 2.6.1.57), encoded by LHE_RS16445 or LHE_RS16925.
- 2-Oxoglutarate + L-Tyrosine <=> 3-(4-Hydroxyphenyl)pyruvate + L-Glutamate in the cytoplasm. Tyrosine transaminase (EC 2.6.1.1, 2.6.1.5, 2.6.1.57), encoded by LHE_RS16925 or LHE_RS16445.

Purine catabolism
- Adenine + 5-Phospho-alpha-D-ribose 1-diphosphate => AMP + Diphosphate in the cytoplasm. AMP:pyrophosphate phosphoribosyltransferase Purine metabolism EC:2.4.2.7 (EC 2.4.2.8), encoded by LHE_RS18815 or hpt or hpt or LHE_RS12980.
- AMP + H2O => Adenosine + Phosphate in the cytoplasm. Adenosine 5-monophosphate phosphohydrolase Purine metabolism EC:3.1.3.5, encoded by LHE_RS17015.

Carbohydrates and related molecules
- Beta D Glucose 1 phosphate <=> Beta D glucose 6 phosphate in the cytoplasm. B phosphoglucomutase (EC 5.4.2.6), encoded by pgmB.
- H2O + Salicin 6-phosphate => 2-(Hydroxymethyl)phenol + Beta D glucose 6 phosphate in the cytoplasm. Salicin 6 phosphate glucohydrolase (EC 3.2.1.86), encoded by LHE_RS16560 or LHE_RS20560.

Aminobenzoate degradation
- 4-nitrophenyl phosphate(2-) + H2O => 4-Nitrophenol + Phosphate in the cytoplasm. 4-Nitrophenyl phosphate + H2O => 4-Nitrophenol + Orthophosphate, encoded by LHE_RS12695 or LHE_RS15635.

NAD Biosynthesis
- Guanosine + Phosphate <=> Guanine + Alpha-D-Ribose 1-phosphate in the cytoplasm. Purine nucleoside phosphorylase  Guanosine   mitochondrial (EC 2.4.2.1, 2.4.2.15), encoded by LHE_RS17400.
- Adenosine + Phosphate <=> Adenine + Alpha-D-Ribose 1-phosphate in the cytoplasm. Purine nucleoside phosphorylase  Adenosine   mitochondrial (EC 2.4.2.1), encoded by LHE_RS17400.

Iron uptake and metabolism
- Oxidized ferredoxin + H+ + NADPH => Reduced ferredoxin + NADP+ in the cytoplasm. Ferredoxin oxidoreductase, encoded by LHE_RS21100.

Amino sugar and nucleotide sugar metabolism
- D-Glucosamine 6-phosphate + H2O => Ammonium + Beta-D-Fructose 6-phosphate in the cytoplasm. D-glucosamine-6-phosphate aminohydrolase (ketol isomerizing) (EC 3.5.99.6), encoded by nagB.

Glyoxylate Metabolism
- ATP + (R)-Glycerate => 3-Phospho-D-glycerate + ADP + H+ in the cytoplasm. Glycerate kinase (EC 2.7.1.31), encoded by LHE_RS15640.
- H2O + 5,10-Methenyltetrahydrofolate <=> 10-Formyltetrahydrofolate + H+ in the cytoplasm. Methenyltetrahydrofolate cyclohydrolase (EC 1.5.1.15, 3.5.4.9), encoded by LHE_RS19285.

Vitamin B6 metabolism
- H2O + O2 + Pyridoxamine => Ammonium + Hydrogen peroxide + Pyridoxal in the cytoplasm. Pyridoxamine:oxygen oxidoreductase (deaminating) (EC 1.4.3, 1.4.3.5), encoded by LHE_RS17720.
- O2 + Pyridoxine => Hydrogen peroxide + Pyridoxal in the cytoplasm. Pyridoxine oxidase (EC 1.1.3.12, 1.4.3.5), encoded by LHE_RS17720.

Other function
- H2O + Penicillin <=> H+ + Penicilloic acid in the cytoplasm. Beta lactamase (EC 3.5.2.6), encoded by LHE_RS14100.

Histidine metabolism
- ATP + Alpha-D-Ribose 5-phosphate => AMP + H+ + 5-Phospho-alpha-D-ribose 1-diphosphate in the cytoplasm. Phosphoribosylpyrophosphate synthetase (EC 2.7.6.1), encoded by LHE_RS22305 or prs.

Cell Wall/Membrane/Envelope Metabolism
- Acyl phosphate + Glycerol 3-phosphate => 1 Acyl sn glycerol 3 phosphate L helveticus + Phosphate in the cytoplasm. Glycerol-3-phosphate acyltransferase, encoded by LHE_RS22495 or plsY.
- 1,2-Diacyl-sn-glycerol + ATP => ADP + H+ + Phosphatidate L helveticus in the cytoplasm. Diacylglycerol kinase, encoded by LHE_RS14550.

CoA Catabolism
- ATP + N-Pantothenoylcysteine => N-((R)-4-Phosphopantothenoyl)-L-cysteine + ADP in the cytoplasm. ATP:pantothenate 4-phosphotransferase Pantothenate and CoA biosynthesis EC:2.7.1.33, encoded by LHE_RS13985.

Cholesterol metabolism
- Acetoacetyl-CoA + Acetyl-CoA + H2O <=> CoA + H+ + Hydroxymethylglutaryl CoA in the cytoplasm. Hydroxymethylglutaryl CoA synthase (EC 2.3.3.10), encoded by LHE_RS14805.
- Geranyl diphosphate + Isopentenyl diphosphate => Farnesyl diphosphate + Diphosphate in the cytoplasm. Geranyltranstransferase (EC 2.5.1.10), encoded by LHE_RS19260.

Calvin cycle/Pentose phosphate pathway
- ATP + D-Ribulose 5-phosphate => ADP + H+ + D-Ribulose 1,5-bisphosphate in the cytoplasm. Phosphoribulokinase (EC 2.7.1.19), encoded by LHE_RS15555.

Valine, leucine and isoleucine degradation
- Acetyl-CoA + Propanoyl-CoA <=> 2-Methyl-3-acetoacetyl-CoA + CoA in the cytoplasm. 2-Methylacetyl-CoA thiolase (EC 2.3.1.16, 2.3.1.9), encoded by LHE_RS14795.

D-Glutamine and D-glutamate metabolism
- D-Glutamine + H2O => Ammonium + D-Glutamate in the cytoplasm. D-Glutamine + H2O => D-Glutamate + Ammonia, encoded by purQ or LHE_RS12675.

Carbon fixation
- Sedoheptulose 1,7-bisphosphate => Dihydroxyacetone phosphate + D-Erythrose 4-phosphate in the cytoplasm. Sedoheptulose 1,7-bisphosphate D-glyceraldehyde-3-phosphate-lyase (EC 4.1.2, 4.1.2.13), encoded by LHE_RS20700.

Cysteine and methionine metabolism
- Hydrogen sulfide + O-Phospho-L-serine => L-Cysteine + Phosphate in the cytoplasm. O-Phospho-L-serine + Hydrogen sulfide => L-Cysteine + Orthophosphate, encoded by LHE_RS13150.

Nucleotide Metabolism
- Ammonium + ATP + UTP => ADP + CTP + 2 H+ + Phosphate in the cytoplasm. CTP synthase  NH3 (EC 6.3.4.2), encoded by LHE_RS22275.

Amino acid metabolism: Lysine biosynthesis
- L-Aspartate 4-semialdehyde + Pyruvate => (2S,4S)-4-Hydroxy-2,3,4,5-tetrahydrodipicolinate + H2O + H+ in the cytoplasm. 4-hydroxy-tetrahydrodipicolinate synthase, encoded by dapA.
- (2S,4S)-4-Hydroxy-2,3,4,5-tetrahydrodipicolinate + H+ + NADPH => H2O + NADP+ + 2,3,4,5-Tetrahydrodipicolinate in the cytoplasm. 4-hydroxy-tetrahydrodipicolinate reductase, encoded by LHE_RS16440.

Butanoate metabolism
- H+ + Bicarbonate <=> CO2 + H2O in the cytoplasm. HCO3 equilibration reaction (EC 4.2.1.1), no gene assigned.
- Butanal + CoA + NAD+ => Butanoyl-CoA + H+ + NADH in the cytoplasm. Butyryl-coA reductase (NADH) (EC 1.2.1.10, 1.2.1.57, 1.2.1.87), encoded by adhE.

tRNA Metabolism
- ATP + L-Glutamate + TRNA(Gln) => AMP + L-Glutamyl-tRNA(Gln) + H+ + Diphosphate in the cytoplasm. Glutamyl-tRNA synthetase (Gln) (EC 6.1.1.24), encoded by LHE_RS21625.

Alanine, aspartate and glutamate metabolism
- 2-Oxosuccinamate + H2O => Ammonium + H+ + Oxaloacetate in the cytoplasm. 2-Oxosuccinamate + H2O => Oxaloacetate + Ammonia, encoded by LHE_RS15100.

mannosylfructose biosynthesis
- Beta-D-Fructose 6-phosphate + GDP-D-mannose <=> beta-D-Fructofuranosyl-alpha-D-mannopyranoside 6F-phosphate + GDP in the cytoplasm. GDP-mannose + beta-D-Fructose 6-phosphate <=> GDP + beta-D-Fructofuranosyl-alpha-D-mannopyranoside 6F-phosphate, encoded by LHE_RS20935.

Oxidative Phosphorylation
- ATP [cytoplasm] + H2O [cytoplasm] + 3 H+ [cytoplasm] <=> ADP [cytoplasm] + 4 H+ [extracellular] + Phosphate [cytoplasm]. ATP synthase (four protons for one ATP) (EC 3.6.3.14), encoded by LHE_RS15915 or atpE or atpF or atpD or LHE_RS15905 or LHE_RS15900 or LHE_RS15895 or atpB.
- H+ + NADPH + Oxidized thioredoxin => NADP+ + Reduced thioredoxin in the cytoplasm. Thioredoxin reductase (NADPH) (EC 1.6.4.5, 1.8.1.9), encoded by trxB.

Threonine and Lysine Metabolism
- LL-2,6-Diaminoheptanedioate <=> Meso-2,6-Diaminoheptanedioate in the cytoplasm. Diaminopimelate epimerase (EC 5.1.1.7), encoded by LHE_RS16400.
- Meso-2,6-Diaminoheptanedioate + H+ => CO2 + L-Lysine in the cytoplasm. Diaminopimelate decarboxylase (EC 4.1.1.20), encoded by lysA.

Nicotinate and nicotinamide metabolism
- H2O + N Ribosylnicotinamide => H+ + Nicotinamide + D-Ribose in the cytoplasm. Nicotinamide-beta-riboside + H2O => Nicotinamide + D-Ribose, encoded by LHE_RS16485.

Alanine and aspartate metabolism;Nitrogen metabolism
- L-Asparagine + H2O => Ammonium + L-Aspartate in the cytoplasm. Asparaginase (EC 3.5.1.1, 3.5.1.38, 3.5.5.4), encoded by LHE_RS13920.

Pyruvate Met
- Acetyl phosphate + H2O => Acetate + H+ + Phosphate in the cytoplasm. Acylphosphatase (2) (EC 3.6.1.7), encoded by LHE_RS20120.

Thiamine metabolism
- L-Cysteine + Cysteine enzyme <=> L-Alanine + Sulfocysteine enzyme in the cytoplasm. [Enzyme]-cysteine + L-Cysteine <=> [Enzyme]-S-sulfanylcysteine + L-Alanine, encoded by LHE_RS15975 or sufS or LHE_RS16260.
- ATP + Thiamin => AMP + H+ + Thiamine diphosphate in the cytoplasm. Thiamine diphosphokinase (EC 2.7.6.2), encoded by LHE_RS19185.

Glutathione metabolism
- Cys Gly + H2O => L-Cysteine + Glycine in the cytoplasm. Alanyl aminopeptidase (cys-gly) (e) (EC 3.4.11.1, 3.4.11.2, 3.4.11.23), encoded by LHE_RS20395 or LHE_RS13230.

Sterol Biosynthesis
- CoA + R Mevalonate + 2 NADP+ <=> 2 H+ + Hydroxymethylglutaryl CoA + 2 NADPH in the cytoplasm. Hydroxymethylglutaryl CoA reductase (EC 1.1.1.34), encoded by LHE_RS14800.
- ATP + R Mevalonate => R 5 Phosphomevalonate + ADP + H+ in the cytoplasm. Mevalonate kinase atp (EC 2.7.1.36), encoded by mvk.

Biotin metabolism
- ATP + Biotin + H+ => Biotinyl-5'-AMP + Diphosphate in the cytoplasm. Biotin acetyl CoA carboxylase ligase (EC 6.2.1.11, 6.3.4.10, 6.3.4.11), encoded by LHE_RS12960.

Biomass and maintenance functions
- ATP + H2O => ADP + H+ + Phosphate in the cytoplasm. ATP maintenance requirement (EC 3.6.1.15, 3.6.1.3, 3.6.1.5), encoded by LHE_RS20335 or LHE_RS14960 or LHE_RS15390 or LHE_RS15955 or LHE_RS12530 or LHE_RS20675 or ftsZ or LHE_RS13490 or LHE_RS15230 or LHE_RS21985.

Glycerolipid metabolism
- CoA + Phosphatidate L helveticus => Acyl-CoA + 1 Acyl sn glycerol 3 phosphate L helveticus in the cytoplasm. Phosphatidate + CoA => 1-Acyl-sn-glycerol 3-phosphate + Acyl-CoA, encoded by LHE_RS18960.

Membrane bioenergetics
- 2 Hydroxybutyrate + NAD+ <=> 2-Oxobutanoate + H+ + NADH in the cytoplasm. L lactate dehydrogenase  2 Hydroxybutanoic acid (EC 1.1.1.27), encoded by LHE_RS22065 or LHE_RS16735 or LHE_RS20090.

Aminosugar metabolism
- UDP-N-acetyl-D-glucosamine <=> UDP-N-acetyl-D-galactosamine in the cytoplasm. UDP-N-acetylglucosamine 4-epimerase (EC 5.1.3.2, 5.1.3.7), encoded by galE.

tRNA charging
- L-Asparagine + ATP + TRNA Asn C10H17O10PR2 => AMP + L-Asparaginyl-tRNA(Asn) + H+ + Diphosphate in the cytoplasm. Asparaginyl tRNA synthetase (EC 6.1.1.22), encoded by asnS.
- 10-Formyltetrahydrofolate + L-Methionyl-tRNA (Met) => N-Formylmethionyl-tRNA + 5,6,7,8-Tetrahydrofolate in the cytoplasm. Methionyl tRNA formyltransferase (EC 2.1.2.9), encoded by LHE_RS19225.

Glycine, serine and threonine metabolism;Lysine biosynthesis
- L-Aspartate + ATP => 4-Phospho-L-aspartate + ADP in the cytoplasm. Aspartate kinase (EC 2.7.2.4), encoded by LHE_RS16405.
- 4-Phospho-L-aspartate + H+ + NADPH => L-Aspartate 4-semialdehyde + NADP+ + Phosphate in the cytoplasm. Aspartate-semialdehyde dehydrogenase (EC 1.2.1.11), encoded by LHE_RS16450.

Carbon fixation pathways in prokaryotes
- NAD+ + Succinate <=> Fumarate + H+ + NADH in the cytoplasm. Succinate + NAD+ <=> Fumarate + NADH + H+, encoded by LHE_RS22935.

Phenylalanine, tyrosine and tryptophan biosynthesis
- 3-Dehydroquinate <=> 3-Dehydroshikimate + H2O in the cytoplasm. 3-deydroquinate dehydratase (EC 4.2.1.10), encoded by LHE_RS19915.
- NADP+ + Shikimate <=> 3-Dehydroshikimate + H+ + NADPH in the cytoplasm. Shikimate dehydrogenase (EC 1.1.1.25, 1.1.1.282), encoded by LHE_RS19925.

Teichoic acid biosynthesis
- CTP + Glycerol 3-phosphate + H+ <=> CDPglycerol + Diphosphate in the cytoplasm. Glycerol-3-phosphate cytidylyltransferase (EC 2.7.7.39), encoded by tagD.

Sulfur metabolism
- H2O + L-Homocysteine => 2-Oxobutanoate + Ammonium + Hydrogen sulfide in the cytoplasm. L-Homocysteine + H2O => Hydrogen sulfide + Ammonia + 2-Oxobutanoate, encoded by LHE_RS13155.

Anaplerotic Reactions
- H2O + Diphosphate => H+ + 2 Phosphate in the cytoplasm. Inorganic diphosphatase (EC 3.6.1.1), encoded by LHE_RS18085.

Other Amino Acid Metabolism
- Choline + NAD+ => Betaine aldehyde + H+ + NADH in the cytoplasm. Choline dehydrogenase (EC 1.1.1, 1.1.1.1), encoded by adhE.

Carbohydrate Metabolism
- Alpha D-glucose <=> Beta-D-Glucose in the cytoplasm. Alpha-D-Glucose 1-epimerase, encoded by LHE_RS19725.

L-glutamate degradation V (via hydroxyglutarate)
- 2-Hydroxyglutarate + NAD+ <=> 2-Oxoglutarate + H+ + NADH in the cytoplasm. 2-Hydroxyglutarate + NAD+ <=> 2-Oxoglutarate + NADH + H+, encoded by LHE_RS19605.